blankName (saracardoso/Metabolic_Models): Bile acid biosynthesis (part 1 of 2)
Organism: Homo sapiens
230 reactions and 97 genes.

1. MAR01581, EC 1.14.13.17
   cholesterol + H+ + NADPH + O2 → 7alpha-hydroxycholesterol + H2O + NADP+  (endoplasmic reticulum)
   Genes: CYP7A1
   Evidence: PMID 1591235, 2106520, 7288293
   KEGG R01463; MetaNetX MNXR107010, MNXR124730 Closed in the default model.

2. MAR01584, EC 1.1.1.181
   7alpha-hydroxycholesterol + NAD+ → 7alpha-hydroxycholest-4-en-3-one + H+ + NADH  (endoplasmic reticulum)
   Genes: HSD3B7
   Rhea 11897, 11896; KEGG R04263 Closed in the default model.

3. MAR01589, EC 1.14.13.95
   7alpha-hydroxycholest-4-en-3-one + H+ + NADPH + O2 → 7alpha,12alpha-dihydroxycholest-4-en-3-one + H2O + NADP+  (endoplasmic reticulum)
   Genes: CYP8B1
   Evidence: PMID 1591235, 6806291
   Rhea 10505, 10504; KEGG R04826; MetaNetX MNXR102297, MNXR109144 Closed in the default model.

4. MAR01590, EC 1.14.13.95
   7alpha-hydroxycholest-4-en-3-one + H+ + NADH + O2 → 7alpha,12alpha-dihydroxycholest-4-en-3-one + H2O + NAD+  (endoplasmic reticulum)
   Genes: CYP8B1 Closed in the default model.

5. MAR01585, EC 1.1.1.181
   7alpha-hydroxycholesterol + NADP+ → 7alpha-hydroxycholest-4-en-3-one + H+ + NADPH  (endoplasmic reticulum)
   Genes: HSD3B7
   Evidence: PMID 12679481
   KEGG R04264; MetaNetX MNXR105366, MNXR108768 Closed in the default model.

6. MAR01595, EC 1.3.1.3, 1.3.99.6
   7alpha,12alpha-dihydroxycholest-4-en-3-one + H+ + NADPH → 7alpha,12alpha-dihydroxy-5beta-cholestan-3-one + NADP+  (cytosol)
   Genes: AKR1D1
   Evidence: PMID 7508385
   Rhea 46633, 46632; KEGG R04817; MetaNetX MNXR109138, MNXR124224 Closed in the default model.

7. MAR01598, EC 1.1.1.50
   7alpha,12alpha-dihydroxy-5beta-cholestan-3-one + H+ + NADH → 5beta-cholestan-3alpha,7alpha,12alpha-triol + NAD+  (cytosol)
   Genes: AKR1C4
   Evidence: PMID 1591235, 3459552
   KEGG R04824; MetaNetX MNXR109142, MNXR95669 Closed in the default model.

8. MAR01604, EC 1.14.13.15
   5beta-cholestan-3alpha,7alpha,12alpha-triol + H+ + NADPH + O2 → 5beta-cholestane-3alpha,7alpha,12alpha,26-tetrol + H2O + NADP+  (cytosol)
   Genes: CYP27A1
   Evidence: PMID 1591235, 271969, 4026854, 7077149
   KEGG R04807; MetaNetX MNXR109131

9. MAR01608, EC 1.14.13.15
   5beta-cholestane-3alpha,7alpha,12alpha,26-tetrol + NAD+ → 3alpha,7alpha,12alpha-trihydroxy-5beta-cholestan-26-al + H+ + NADH  (cytosol)
   Genes: CYP27A1
   Evidence: PMID 1591235, 6338006
   KEGG R03507; MetaNetX MNXR108216

10. MAR01611, EC 1.14.13.15
   3alpha,7alpha,12alpha-trihydroxy-5beta-cholestan-26-al + H2O + NAD+ → 3alpha,7alpha,12alpha-trihydroxy-5beta-cholestanate + 2 H+ + NADH  (cytosol)
   Genes: CYP27A1
   Evidence: PMID 1591235, 5723340, 5914340
   KEGG R03506; MetaNetX MNXR108215

11. MAR01627, EC 6.2.1.7
   3alpha,7alpha,12alpha-trihydroxy-5beta-cholestanate + ATP + CoA → 25(R)THCA-CoA + AMP + PPi  (cytosol)
   Genes: SLC27A5 or SLC27A2
   Evidence: PMID 10479480, 10749848, 11980911
   KEGG R08733; MetaNetX MNXR112239

12. RE2626C (MAR03210)
   H2O + NADP+ + 3alpha,7alpha,12alpha-trihydroxy-5beta-cholestan-27-al ⇌ 3alpha,7alpha,12alpha-trihydroxy-5beta-cholestanate + 2 H+ + NADPH  (cytosol)
   Evidence: PMID 9210654, 9660774
   MetaNetX MNXR103704

13. Aldehyde Dehydrogenase (NAD+) (MAR03815), EC 1.2.1.3
   3alpha,7alpha,12alpha-trihydroxy-5beta-cholestanate + 2 H+ + NADH → H2O + NAD+ + 3alpha,7alpha,12alpha-trihydroxy-5beta-cholestan-27-al  (cytosol)
   Genes: ALDH3A1 or ALDH9A1
   Evidence: PMID 1591235 Closed in the default model.

14. RE3252C (MAR03774)
   5beta-cholestane-3alpha,7alpha,12alpha,27,27-pentaol ⇌ H2O + 3alpha,7alpha,12alpha-trihydroxy-5beta-cholestan-27-al  (cytosol)
   Evidence: PMID 9210654, 9660774
   MetaNetX MNXR103852

15. MAR01803, EC 1.14.13.15
   3alpha,7alpha,12alpha-trihydroxy-5beta-cholestan-26-al + H+ + NADH ⇌ 5beta-cholestane-3alpha,7alpha,12alpha,27-tetraol + NAD+  (cytosol)
   Genes: CYP27A1
   Evidence: PMID 9660774
   KEGG R03507; MetaNetX MNXR103703

16. MAR01804, EC 1.14.13.-
   5beta-cholestane-3alpha,7alpha,12alpha,27-tetraol + H+ + NADPH + O2 → 5beta-cholestane-3alpha,7alpha,12alpha,27,27-pentaol + H2O + NADP+  (cytosol)
   Genes: CYP2E1 or CYP27A1
   Evidence: PMID 9210654, 9660774
   MetaNetX MNXR103851

17. RE3251C (MAR03766)
   5beta-cholestane-3alpha,7alpha,12alpha,26-tetrol + H+ + NADPH + O2 → 5beta-cholestane-3alpha,7alpha,12alpha,27,27-pentaol + H2O + NADP+  (cytosol)
   Evidence: PMID 9210654, 9660774
   MetaNetX MNXR103851 Closed in the default model.

18. MAR01599, EC 1.1.1.50, 1.1.1.213
   7alpha,12alpha-dihydroxy-5beta-cholestan-3-one + H+ + NADPH → 5beta-cholestan-3alpha,7alpha,12alpha-triol + NADP+  (cytosol)
   Genes: AKR1C2 or AKR1C1 or AKR1C3 or AKR1C4
   Evidence: PMID 1591235, 3459552
   KEGG R04825; MetaNetX MNXR105379, MNXR109143 Closed in the default model.

19. MAR01605, EC 1.14.13.15
   5beta-cholestan-3alpha,7alpha,12alpha-triol + H+ + NADPH + O2 → 5beta-cholestane-3alpha,7alpha,12alpha,26-tetrol + H2O + NADP+  (mitochondria)
   Genes: CYP27A1
   Evidence: PMID 1708392, 2019602, 9660774
   KEGG R04807; MetaNetX MNXR102264, MNXR109131

20. MAR01609, EC 1.14.13.15
   5beta-cholestane-3alpha,7alpha,12alpha,26-tetrol + NAD+ → 3alpha,7alpha,12alpha-trihydroxy-5beta-cholestan-26-al + H+ + NADH  (mitochondria)
   Genes: CYP27A1
   KEGG R03507; MetaNetX MNXR102265

21. MAR01613, EC 1.14.13.15
   3alpha,7alpha,12alpha-trihydroxy-5beta-cholestan-26-al + NADH + O2 → 3alpha,7alpha,12alpha-trihydroxy-5beta-cholestanate + H2O + NAD+  (mitochondria)
   Genes: CYP27A1

22. RE2626M (MAR03214)
   3alpha,7alpha,12alpha-trihydroxy-5beta-cholestan-27-al + H2O + NADP+ ⇌ 3alpha,7alpha,12alpha-trihydroxy-5beta-cholestanate + 2 H+ + NADPH  (mitochondria)
   Genes: CYP27A1
   Evidence: PMID 9210654, 9660774

23. Aldehyde Dehydrogenase (NAD+) (MAR03817), EC 1.2.1.3
   3alpha,7alpha,12alpha-trihydroxy-5beta-cholestanate + 2 H+ + NADH → 3alpha,7alpha,12alpha-trihydroxy-5beta-cholestan-27-al + H2O + NAD+  (mitochondria)
   Genes: ALDH2 or ALDH1B1 or ALDH7A1
   Evidence: PMID 1591235 Closed in the default model.

24. MAR01806, EC 1.14.13.15
   3alpha,7alpha,12alpha-trihydroxy-5beta-cholestan-27-al + H+ + NADH ⇌ 5beta-cholestane-3alpha,7alpha,12alpha,27-tetraol + NAD+  (mitochondria)
   Genes: CYP27A1
   Evidence: PMID 9660774
   KEGG R03507

25. MAR01802, EC 1.14.13.-
   5beta-cholestan-3alpha,7alpha,12alpha-triol + H+ + NADPH + O2 ⇌ 5beta-cholestane-3alpha,7alpha,12alpha,27-tetraol + H2O + NADP+  (mitochondria)
   Genes: CYP2E1 or CYP27A1
   Evidence: PMID 9660774, 9660774, 9210654
   KEGG R04807

26. MAR01805, EC 1.14.13.-
   5beta-cholestane-3alpha,7alpha,12alpha,27-tetraol + H+ + NADPH + O2 → 5beta-cholestane-3alpha,7alpha,12alpha,27,27-pentaol + H2O + NADP+  (mitochondria)
   Genes: CYP2E1 or CYP27A1
   Evidence: PMID 9210654, 9660774
   MetaNetX MNXR103851 Closed in the default model.

27. MAR01807, EC 1.14.13.15
   3alpha,7alpha,12alpha-trihydroxy-5beta-cholestan-27-al + H2O ⇌ 5beta-cholestane-3alpha,7alpha,12alpha,27,27-pentaol  (mitochondria)
   Genes: CYP27A1
   Evidence: PMID 9210654, 9660774
   MetaNetX MNXR103852

28. RE2625M (MAR03209), EC 1.14.13.67
   5beta-cholestane-3alpha,7alpha,12alpha,26-tetrol + NAD+ ⇌ 3alpha,7alpha,12alpha-trihydroxy-5beta-cholestan-27-al + H+ + NADH  (mitochondria)
   Genes: CYP27A1
   Evidence: PMID 9660774

29. MAR01614, EC 1.14.13.15
   3alpha,7alpha,12alpha-trihydroxy-5beta-cholestan-26-al + NADPH + O2 → 3alpha,7alpha,12alpha-trihydroxy-5beta-cholestanate + H2O + NADP+  (mitochondria)
   Genes: CYP27A1
   Evidence: PMID 1708392, 9660774
   KEGG R08761; MetaNetX MNXR102266, MNXR124731

30. MAR01610, EC 1.14.13.15
   5beta-cholestane-3alpha,7alpha,12alpha,26-tetrol + NADP+ → 3alpha,7alpha,12alpha-trihydroxy-5beta-cholestan-26-al + H+ + NADPH  (mitochondria)
   Genes: CYP27A1
   Evidence: PMID 1708392, 9660774
   MetaNetX MNXR124729, MNXR97377

31. RE3251M (MAR03768)
   5beta-cholestane-3alpha,7alpha,12alpha,26-tetrol + H+ + NADPH + O2 → 5beta-cholestane-3alpha,7alpha,12alpha,27,27-pentaol + H2O + NADP+  (mitochondria)
   Genes: CYP27A1
   Evidence: PMID 9210654, 9660774
   MetaNetX MNXR103851

32. MAR01624, EC 6.2.1.7
   3alpha,7alpha,12alpha-trihydroxy-5beta-cholestanate + ATP + CoA → 25(R)THCA-CoA + AMP + PPi  (endoplasmic reticulum)
   Genes: SLC27A5 or SLC27A2
   Evidence: PMID 10198260, 3183523, 8301225
   KEGG R08733; MetaNetX MNXR105207, MNXR108978

33. MAR01625, EC 6.2.1.7
   3alpha,7alpha,12alpha-trihydroxy-5beta-cholestanate + ATP + CoA → 25(R)THCA-CoA + AMP + PPi  (peroxisome)
   Genes: SLC27A5 or SLC27A2
   KEGG R08733; MetaNetX MNXR105207

34. MAR01632, EC 5.1.99.4
   25(R)THCA-CoA → 25(S)THCA-CoA  (peroxisome)
   Genes: AMACR
   Evidence: PMID 11864182, 11060344, 10709654, 11060344, 11060344
   KEGG R08734; MetaNetX MNXR112240

35. MAR01638, EC 1.3.3.6, 1.17.99.-
   25(S)THCA-CoA + FADH2 + O2 → 3alpha,7alpha,12alpha-trihydroxy-5beta-cholest-24-enoyl-CoA + FAD + 2 H2O  (peroxisome)
   Genes: ACOX3 or ACOX1

36. MAR01642, EC 4.2.1.107
   3alpha,7alpha,12alpha-trihydroxy-5beta-cholest-24-enoyl-CoA + H2O → (24R,25R)3alpha,7alpha,12alpha,24-tetrahydroxy-5beta-cholestanoyl-CoA  (peroxisome)
   Genes: ACAA1 and EHHADH and HSD17B4
   Evidence: PMID 8902629
   KEGG R04813; MetaNetX MNXR105377, MNXR109137

37. MAR01646, EC 1.1.1.35, 1.1.1.211
   (24R,25R)3alpha,7alpha,12alpha,24-tetrahydroxy-5beta-cholestanoyl-CoA + NAD+ → 3alpha,7alpha,12alpha-trihydroxy-5beta-24-oxocholestanoyl-CoA + H+ + NADH  (peroxisome)
   Genes: ACAA1 and EHHADH and HSD17B4
   Evidence: PMID 11330072
   KEGG R04812; MetaNetX MNXR105376, MNXR109136

38. MAR01652, EC 2.3.1.176, 2.3.1.16
   3alpha,7alpha,12alpha-trihydroxy-5beta-24-oxocholestanoyl-CoA + CoA → choloyl-CoA + propanoyl-CoA  (peroxisome)
   Genes: ACAA1 or SCP2 or MYO5B
   Evidence: PMID 1121274, 11356164, 6378901
   KEGG R03719; MetaNetX MNXR104297, MNXR108369

39. MAR01663, EC 3.1.2.27
   choloyl-CoA + H2O → cholate + CoA + H+  (peroxisome)
   Genes: ACOT8
   Evidence: PMID 11454857, 10944470, 10817395, 11673457
   Rhea 14542, 14541; KEGG R07296; MetaNetX MNXR103558, MNXR110971

40. MAR01667, EC 2.3.1.65
   choloyl-CoA + taurine → CoA + taurocholate  (peroxisome)
   Genes: BAAT
   Evidence: PMID 10884298, 12239217, 12543708, 15026425, 3741411, 6884990
   KEGG R03720; MetaNetX MNXR108370, MNXR96203

41. Bile Acid Coenzyme A: Amino Acid N-Acyltransferase (MAR00083), EC 2.3.1.65
   choloyl-CoA + glycine → CoA + glycocholate  (peroxisome)
   Genes: BAAT
   MetaNetX MNXR96202 Closed in the default model.

42. Hydroxysteroid (17-Beta) Dehydrogenase 4 (MAR01458), EC 3.10.1.1
   3alpha,7alpha,12alpha-trihydroxy-5beta-cholest-24-enoyl-CoA + H+ + NADPH + O2 → 3alpha,7alpha,12alpha-trihydroxy-5beta-24-oxocholestanoyl-CoA + H2O + NADP+  (peroxisome)
   Genes: HSD17B4
   MetaNetX MNXR100720

43. MAR01639, EC 1.3.3.6, 1.17.99.-
   25(S)THCA-CoA + O2 → 3alpha,7alpha,12alpha-trihydroxy-5beta-cholest-24-enoyl-CoA + H2O2  (peroxisome)
   Genes: ACOX3 or ACOX1
   Evidence: PMID 11356170, 8943006
   MetaNetX MNXR105369, MNXR124225 Closed in the default model.

44. MAR01635, EC 5.1.99.4
   25(R)THCA-CoA → 25(S)THCA-CoA  (mitochondria)
   Genes: AMACR
   Evidence: PMID 11864182, 11060344, 10709654, 11060344, 11060344
   KEGG R08734; MetaNetX MNXR112240

45. MAR01637, EC 1.3.3.6, 1.17.99.-
   25(S)THCA-CoA + O2 → 3alpha,7alpha,12alpha-trihydroxy-5beta-cholest-24-enoyl-CoA + H2O2  (mitochondria)
   Genes: ACOX3 or ACOX1
   Evidence: PMID 10709654
   MetaNetX MNXR105369, MNXR124225

46. MAR01653, EC 2.3.1.176, 2.3.1.16
   3alpha,7alpha,12alpha-trihydroxy-5beta-24-oxocholestanoyl-CoA + CoA → choloyl-CoA + propanoyl-CoA  (mitochondria)
   Genes: ACAA1 or SCP2 or MYO5B
   Evidence: PMID 1121274, 11356164, 6378901
   KEGG R03719; MetaNetX MNXR104297, MNXR108369

47. MAR01662, EC 3.1.2.27
   choloyl-CoA + H2O → cholate + CoA + H+  (mitochondria)
   Genes: ACOT8
   Evidence: PMID 11454857, 10944470, 10817395, 11673457
   Rhea 14542, 14541; KEGG R07296; MetaNetX MNXR103558, MNXR110971

48. MAR03799, EC 3.1.2.2
   H2O + propanoyl-CoA → CoA + H+ + propanoate  (mitochondria)
   Genes: ACOT7 or ACOT2 or BAAT or ACOT4 or ACOT1 or ACOT6
   Evidence: PMID 11013297, 11013297
   Rhea 40104, 40103; MetaNetX MNXR103712 Closed in the default model.

49. MAR01659
   ATP [cytosol] + choloyl-CoA [cytosol] + H2O [cytosol] → ADP [cytosol] + choloyl-CoA [peroxisome] + H+ [cytosol] + Pi [cytosol]
   Genes: IDH3G or PDZD4 or ABCD1 or SLC6A8 or PNCK or DUSP9 or SSR4 or SRPK3 or BCAP31 or PLXNB3 or L1CAM
   Evidence: PMID 18619829
   MetaNetX MNXR106313 Closed in the default model.

50. MAR01660, EC 3.1.2.27
   choloyl-CoA + H2O → cholate + CoA + H+  (cytosol)
   Genes: ACOT8
   Evidence: PMID 10884298
   Rhea 14542, 14541; KEGG R07296; MetaNetX MNXR103558, MNXR110971

51. MAR01830, EC 1.14.13.17
   cholate + H2O + NADP+ → 3alpha,12alpha-dihydroxy-5beta-cholanate + H+ + NADPH + O2  (cytosol)
   Genes: CYP7A1
   Evidence: PMID 12393855, 11344576
   MetaNetX MNXR103610

52. MAR01832, EC 6.2.1.7
   3alpha,12alpha-dihydroxy-5beta-cholanate + ATP + CoA ⇌ AMP + deoxycholoyl-CoA + PPi  (cytosol)
   Genes: SLC27A5 or SLC27A2
   Evidence: PMID 6639941
   MetaNetX MNXR103707

53. MAR01835, EC 2.3.1.65
   CoA + H+ + taurodeoxycholate ⇌ deoxycholoyl-CoA + taurine  (cytosol)
   Genes: BAAT
   Evidence: PMID 11980911, 11980911, 10884298
   MetaNetX MNXR103561

54. MAR10069
   deoxycholoyl-CoA + glycine → CoA + glycodeoxycholate  (cytosol)

55. MAR01834, EC 3.5.1.24
   3alpha,12alpha-dihydroxy-5beta-cholanate + glycine + H+ ⇌ glycodeoxycholate + H2O  (cytosol)
   KEGG R04486; MetaNetX MNXR108918

56. Glycodeoxycholic acid sulfotransferase (MAR12242), EC 2.8.2.14
   glycodeoxycholate + PAPS → H+ + PAP + Glycodeoxycholic acid 3-sulfate  (cytosol)
   Genes: SULT2A1
   Evidence: PMID 16949895, 19131563, 25210150 Closed in the default model.

57. MAR01843, EC 2.8.2.14
   PAPS + taurolithocholate ⇌ H+ + PAP + sulfotaurolithocholate  (cytosol)
   Genes: SULT2A1
   KEGG R03987; MetaNetX MNXR108572

58. MAR01668, EC 2.3.1.65
   choloyl-CoA + taurine → CoA + taurocholate  (cytosol)
   Genes: BAAT
   Evidence: PMID 10884298, 12239217, 12543708, 15026425, 3741411, 6884990
   KEGG R03720; MetaNetX MNXR108370, MNXR96203 Closed in the default model.

59. Taurocholic acid sulfotransferase (MAR12286), EC 2.8.2.14
   PAPS + taurocholate → H+ + PAP + Taurocholic acid 3-sulfate  (cytosol)
   Genes: SULT2A1
   Evidence: PMID 16949895, 19131563, 25210150 Closed in the default model.

60. MAR01723, EC 2.3.1.65
   chenodeoxycholoyl-CoA + taurine → CoA + taurochenodeoxycholate  (cytosol)
   Genes: BAAT
   Evidence: PMID 12810727, 6884990
   KEGG R08745 Closed in the default model.

61. Taurochenodeoxycholic acid 6alpha-hydroxylase (MAR12289), EC 1.14.13.97
   NADPH + O2 + taurochenodeoxycholate → H2O + NADP+ + Taurohyocholic acid; N-(3alpha,6alpha,7alpha-Trihydroxy-5beta-cholan-24-oyl)taurine  (cytosol)
   Genes: CYP3A4
   Evidence: PMID 10216279, 17263554 Closed in the default model.

62. Taurochenodeoxycholic acid sulfotransferase (MAR12290), EC 2.8.2.14
   PAPS + taurochenodeoxycholate → H+ + PAP + Taurochenodeoxycholic acid 3-sulfate  (cytosol)
   Genes: SULT2A1
   Evidence: PMID 16949895, 19131563, 25210150 Closed in the default model.

63. MAR01841, EC 6.2.1.-, 2.3.1.65
   AMP + H+ + PPi + taurolithocholate ⇌ ATP + lithocholate + taurine  (cytosol)
   Genes: BAAT
   Evidence: PMID 11980911, 11980911

64. MAR01838, EC 1.14.13.97
   2 H+ + lithocholate + NADPH + O2 → H2O + hyodeoxycholate + NADP+  (cytosol)
   Genes: CYP3A4
   KEGG R07206; MetaNetX MNXR110894 Closed in the default model.

65. UDP-Glucuronosyltransferase (UGT) cytosolic (hyodeoxycholic acid) (MAR12254), EC 2.4.1.17
   hyodeoxycholate + UDP-glucuronate → H+ + UDP + Hyodeoxycholic acid-24glucuronide, HDCA-24G  (cytosol)
   Genes: UGT2A3 or UGT2A1 or UGT1A3
   Evidence: PMID 10529008, 8244999, 21995321, 23756265 Closed in the default model.

66. UDP-Glucuronosyltransferase (UGT) cytosolic (hyodeoxycholic acid) (MAR12258), EC 2.4.1.17
   hyodeoxycholate + UDP-glucuronate → H+ + UDP + Hyodeoxycholic acid-6glucuronide, HDCA-6G  (cytosol)
   Genes: UGT2A3 or UGT2B4 or UGT2B7 or UGT2A1
   Evidence: PMID 10529008, 8244999, 23756265 Closed in the default model.

67. MAR10121, EC 6.2.1.7
   ATP + CoA + hyodeoxycholate → AMP + H+ + PPi + hyodeoxycholoyl-CoA  (cytosol) Closed in the default model.

68. MAR10122
   H2O + hyodeoxycholoyl-CoA → CoA + hyodeoxycholate  (cytosol) Closed in the default model.

69. MAR10123
   taurine + hyodeoxycholoyl-CoA → CoA + H+ + tauro-hyodeoxycholic acid  (cytosol) Closed in the default model.

70. MAR10124
   glycine + hyodeoxycholoyl-CoA → CoA + H+ + glycohyodeoxycholic acid  (cytosol) Closed in the default model.

71. MAR01839, EC 1.14.13.95
   H+ + lithocholate + NADPH + O2 → 3alpha,12alpha-dihydroxy-5beta-cholanate + H2O + NADP+  (cytosol)
   Genes: CYP8B1
   Evidence: PMID 11980911
   MetaNetX MNXR103708 Closed in the default model.

72. 3-dehydro-deoxycholic acid formation (MAR12154), EC 1.14.13.97
   3alpha,12alpha-dihydroxy-5beta-cholanate + H+ + NADPH + O2 → 2 H2O + NADP+ + 3-dehydro-Deoxycholate  (cytosol)
   Genes: CYP3A4
   Evidence: PMID 15708356, 17263554 Closed in the default model.

73. UDP-Glucuronosyltransferase (UGT) cytosolic (deoxycholic acid) (MAR12187), EC 2.4.1.17
   3alpha,12alpha-dihydroxy-5beta-cholanate + UDP-glucuronate → UDP + Deoxycholic acid-24glucuronide, CDA-24G  (cytosol)
   Genes: UGT2B7 or UGT2A1
   Evidence: PMID 23756265, 21995321 Closed in the default model.

74. UDP-Glucuronosyltransferase (UGT) cytosolic (deoxycholic acid) (MAR12191), EC 2.4.1.17
   3alpha,12alpha-dihydroxy-5beta-cholanate + UDP-glucuronate → UDP + Deoxycholic acid-3glucuronide, CDA-3G  (cytosol)
   Genes: UGT2B7 or UGT2A1
   Evidence: PMID 23756265, 21995321 Closed in the default model.

75. Deoxycholic acid sulfotransferase (MAR12197), EC 2.8.2.14
   3alpha,12alpha-dihydroxy-5beta-cholanate + PAPS → H+ + PAP + Deoxycholic acid 3-sulfate  (cytosol)
   Genes: SULT2A1
   Evidence: PMID 16949895, 19131563, 25210150 Closed in the default model.

76. MAR01844, EC 6.2.1.-, 2.3.1.65
   AMP + glycolithocholate + H+ + PPi ⇌ ATP + glycine + lithocholate  (cytosol)
   Genes: BAAT
   Evidence: PMID 11980911, 11980911

77. MAR01670, EC 2.3.1.65
   choloyl-CoA + glycine → CoA + glycocholate  (cytosol)
   Genes: BAAT
   Evidence: PMID 10884298, 12239217, 12543708, 15026425, 3741411, 6884990
   KEGG R03718; MetaNetX MNXR108368, MNXR96202

78. Glycocholic acid sulfotransferase (MAR12236), EC 2.8.2.14
   glycocholate + PAPS → H+ + PAP + Glycocholic acid 3-sulfate  (cytosol)
   Genes: SULT2A1
   Evidence: PMID 16949895, 19131563, 25210150 Closed in the default model.

79. MAR01722, EC 2.3.1.65
   chenodeoxycholoyl-CoA + glycine → CoA + glycochenodeoxycholate  (cytosol)
   Genes: BAAT
   Evidence: PMID 12810727, 6884990
   KEGG R08744; MetaNetX MNXR96206 Closed in the default model.

80. Glycochenodeoxycholic acid sulfotransferase (MAR12239), EC 2.8.2.14
   glycochenodeoxycholate + PAPS → H+ + PAP + Glycochenodeoxycholic acid 3-sulfate  (cytosol)
   Genes: SULT2A1
   Evidence: PMID 16949895, 19131563, 25210150 Closed in the default model.

81. Formation of Glycoursodeoxycholate (MAR10446)
   glycine + Ursodeoxycholyl Coenzyme A → CoA + glycoursodeoxycholate  (cytosol)
   Genes: BAAT
   Evidence: PMID 11344576, 6631218 Closed in the default model.

82. Transport of Bile Acid, Glycoursodeoxycholate, Active Transport (MAR10452)
   ATP [cytosol] + glycoursodeoxycholate [cytosol] + H2O [cytosol] → ADP [cytosol] + glycoursodeoxycholate [extracellular] + H+ [cytosol] + Pi [cytosol]
   Genes: ABCB11 or ABCC3 or ABCC11
   Evidence: PMID 19498215
   Rhea 50069, 50068 Closed in the default model.

83. Glycoursodeoxycholic acid sulfotransferase (MAR12245), EC 2.8.2.14
   glycoursodeoxycholate + PAPS → H+ + PAP + Glycoursodeoxycholic acid 3-sulfate  (cytosol)
   Genes: SULT2A1
   Evidence: PMID 16949895, 19131563, 25210150 Closed in the default model.

84. MAR10108
   glycine + hyocholoyl-CoA → CoA + H+ + glycohyocholic acid  (cytosol)
   Evidence: PMID 12810727, 6884990 Closed in the default model.

85. MAR10114
   glycine + dehydrocholoyl-CoA → CoA + H+ + glycodehydrocholic acid  (cytosol)
   Evidence: PMID 12810727, 6884990 Closed in the default model.

86. MAR10131
   glycine + ursodeoxycholoyl-CoA → CoA + glycoursodeoxycholate  (cytosol)

87. 3-dehydro-lithocholic acid formation (MAR12158), EC 1.14.13.97
   H+ + lithocholate + NADPH + O2 → 2 H2O + NADP+ + 3-dehydro-Lithocholate  (cytosol)
   Genes: CYP3A4
   Evidence: PMID 15708356, 17263554 Closed in the default model.

88. UDP-Glucuronosyltransferase (UGT) cytosolic (lithocholic acid) (MAR12272), EC 2.4.1.17
   lithocholate + UDP-glucuronate → UDP + Lithocholic acid-24glucuronide, CDCA-24G  (cytosol)
   Genes: UGT2A3 or UGT2B7 or UGT2A1 or UGT1A3
   Evidence: PMID 17058234, 23756265, 25210150 Closed in the default model.

89. UDP-Glucuronosyltransferase (UGT) cytosolic (lithocholic acid) (MAR12276), EC 2.4.1.17
   lithocholate + UDP-glucuronate → UDP + Lithocholic acid-3glucuronide, CDCA-3G  (cytosol)
   Genes: UGT2A3 or UGT2B7 or UGT2A1
   Evidence: PMID 17058234, 23756265, 25210150, 16749861, 10529008, 21995321 Closed in the default model.

90. Lithocholic acid sulfotransferase (MAR12282), EC 2.8.2.14
   lithocholate + PAPS → H+ + PAP + Lithocholic acid 3-sulfate  (cytosol)
   Genes: SULT2A1
   Evidence: PMID 16949895, 19131563, 25210150 Closed in the default model.

91. Formation of Tauroursodeoxycholate (MAR10445)
   taurine + Ursodeoxycholyl Coenzyme A → CoA + tauroursodeoxycholate  (cytosol)
   Genes: BAAT
   Evidence: PMID 11344576, 6631218 Closed in the default model.

92. Transport of Bile Acid, Tauroursodeoxycholate, Active Transport (MAR10451)
   ATP [cytosol] + H2O [cytosol] + tauroursodeoxycholate [cytosol] → ADP [cytosol] + H+ [cytosol] + Pi [cytosol] + tauroursodeoxycholate [extracellular]
   Genes: ABCB11 or ABCC3 or ABCC11
   Evidence: PMID 19498215
   Rhea 50073, 50072 Closed in the default model.

93. Tauroursodeoxycholic acid sulfotransferase (MAR12299), EC 2.8.2.14
   PAPS + tauroursodeoxycholate → H+ + PAP + Tauroursodeoxycholic acid 3-sulfate  (cytosol)
   Genes: SULT2A1
   Evidence: PMID 16949895, 19131563, 25210150 Closed in the default model.

94. MAR10099
   taurine + omega-muricholoyl-CoA → CoA + H+ + tauro-omega-muricholic acid  (cytosol)
   Evidence: PMID 12810727, 6884990 Closed in the default model.

95. MAR10107
   taurine + hyocholoyl-CoA → CoA + H+ + taurohyocholic acid  (cytosol)
   Evidence: PMID 12810727, 6884990 Closed in the default model.

96. MAR10113
   taurine + dehydrocholoyl-CoA → CoA + H+ + taurodehydrocholic acid  (cytosol)
   Evidence: PMID 12810727, 6884990 Closed in the default model.

97. MAR10130
   taurine + ursodeoxycholoyl-CoA → CoA + tauroursodeoxycholate  (cytosol)

98. 3-dehydrocholic acid formation (MAR12145), EC 1.14.13.97
   cholate + H+ + NADPH + O2 → 2 H2O + NADP+ + 3-Dehydrocholic acid; 3oxo-7alpha,12alpha-Dihydroxy-5beta-cholan-24-oic acid  (cytosol)
   Genes: CYP3A4
   Evidence: PMID 15708356, 17263554 Closed in the default model.

99. UDP-Glucuronosyltransferase (UGT) cytosolic (cholic acid) (MAR12167), EC 2.4.1.17
   cholate + UDP-glucuronate → UDP + Cholic acid-24glucuronide, CA-24G  (cytosol)
   Genes: UGT2A1
   Evidence: PMID 10529008, 8244999, 21995321, 23756265 Closed in the default model.

100. Cholic acid sulfotransferase (MAR12173), EC 2.8.2.14
   cholate + PAPS → H+ + PAP + Cholic acid 3-sulfate  (cytosol)
   Genes: SULT2A1
   Evidence: PMID 16949895, 19131563, 25210150 Closed in the default model.

101. MAR01673, EC 1.3.1.3, 1.3.99.6
   7alpha-hydroxycholest-4-en-3-one + H+ + NADPH → 7alpha-hydroxy-5beta-cholestan-3-one + NADP+  (cytosol)
   Genes: AKR1D1
   Evidence: PMID 7508385
   Rhea 46641, 46640; KEGG R04817; MetaNetX MNXR109138, MNXR124222

102. MAR01676, EC 1.1.1.213, 1.1.1.50
   7alpha-hydroxy-5beta-cholestan-3-one + H+ + NADPH → 5beta-cholestane-3alpha,7alpha-diol + NADP+  (cytosol)
   Genes: AKR1C2 or AKR1C1 or AKR1C3 or AKR1C4
   Evidence: PMID 1554355, 1591235, 3459552
   KEGG R04819; MetaNetX MNXR105378, MNXR109140 Closed in the default model.

103. MAR01681, EC 1.14.13.15
   5beta-cholestane-3alpha,7alpha-diol + H+ + NADPH + O2 → 5beta-cholestane-3alpha,7alpha,26-triol + H2O + NADP+  (cytosol)
   Genes: CYP27A1
   Evidence: PMID 1708392, 2019602, 9660774
   MetaNetX MNXR124746

104. RE1826C (MAR02935), EC 1.1.1.1
   5beta-cholestane-3alpha,7alpha-diol + H+ + NADPH + O2 → H2O + NADP+ + 5beta-cholestane-3alpha,7alpha,27-triol  (cytosol)
   Evidence: PMID 11454857
   MetaNetX MNXR103553 Closed in the default model.

105. RE1804C (MAR02883), EC 1.5.3.11
   NAD+ + 5beta-cholestane-3alpha,7alpha,27-triol → 3alpha,7alpha-dihydroxy-5beta-cholestan-26-al + H+ + NADH  (cytosol)
   Evidence: PMID 9660774
   MetaNetX MNXR103540 Closed in the default model.

106. MAR01684, EC 1.1.1.1
   3alpha,7alpha-dihydroxy-5beta-cholestan-26-al + H+ + NADH → 5beta-cholestane-3alpha,7alpha,26-triol + NAD+  (cytosol)
   Genes: ADHFE1 or ADH6 or ADH1A or ADH7 or ADH1B or ADH5 or ADH4 or ADH1C
   Evidence: PMID 5487878, 6338006, 6379302
   KEGG R04805; MetaNetX MNXR105375, MNXR109129 Closed in the default model.

107. MAR01692, EC 1.2.1.3
   3alpha,7alpha-dihydroxy-5beta-cholestan-26-al + H2O + NAD+ → 3alpha,7alpha-dihydroxy-5beta-cholestanate + 2 H+ + NADH  (cytosol)
   Genes: ALDH3A2 or ALDH2 or ALDH1B1 or ALDH9A1 or ALDH7A1
   Evidence: PMID 11182138, 8155713, 9538213
   KEGG R04506; MetaNetX MNXR108934 Closed in the default model.

108. MAR01697, EC 6.2.1.28, 6.2.1.7
   3alpha,7alpha-dihydroxy-5beta-cholestanate + ATP + CoA → 25(R)DHCA-CoA + AMP + PPi  (cytosol)
   Genes: SLC27A5 or SLC27A2
   Evidence: PMID 10479480, 10749848, 11980911
   KEGG R08738; MetaNetX MNXR124747

109. Propionyl Coenzyme A C2-Trimethyltridecanoyltransferase (MAR02941), EC 2.3.1.154
   25(R)DHCA-CoA + CoA + O2 → chenodeoxycholoyl-CoA + H2O + propanoyl-CoA  (cytosol)
   Evidence: PMID 10706581
   MetaNetX MNXR103560 Closed in the default model.

110. MAR01718, EC 3.1.2.2
   chenodeoxycholoyl-CoA + H2O → chenodiol + CoA + H+  (cytosol)
   Genes: ACOT7 or ACOT2 or BAAT or ACOT4 or ACOT1 or ACOT6
   Evidence: PMID 11673457, 11454857, 10944470, 10817395
   KEGG R03974; MetaNetX MNXR103559 Closed in the default model.

111. MAR01726, EC 6.2.1.7
   AMP + chenodeoxycholoyl-CoA + PPi ⇌ ATP + chenodiol + CoA  (cytosol)
   Genes: SLC27A5 or SLC27A2
   Evidence: PMID 10749848, 10884298, 15026425, 438652, 6173037
   KEGG R08743; MetaNetX MNXR103559, MNXR105363

112. MAR01729, EC 2.8.2.14
   chenodiol + PAPS → H+ + PAP + sulfochenodeoxycholate  (cytosol)
   Genes: SULT2A1

113. MAR01730, EC 3.1.6.2
   H2O + sulfochenodeoxycholate → chenodiol + H+ + sulfate  (cytosol)
   Genes: STS
   Evidence: PMID 1606923, 10049998 Closed in the default model.

114. RE1807C (MAR02889), EC 5.3.3.8
   3alpha,7alpha-dihydroxy-5beta-cholestan-26-al + H2O + NADP+ → 3alpha,7alpha-dihydroxy-5beta-cholestanate + 2 H+ + NADPH  (cytosol)
   Evidence: PMID 9660774
   MetaNetX MNXR103542 Closed in the default model.

115. MAR01678, EC 1.1.1.50
   7alpha-hydroxy-5beta-cholestan-3-one + H+ + NADH → 5beta-cholestane-3alpha,7alpha-diol + NAD+  (cytosol)
   Genes: AKR1C4
   Evidence: PMID 1554355, 1591235, 3459552
   KEGG R04818; MetaNetX MNXR109139, MNXR95668